Nicotinate and nicotinamide metabolism in Helicobacter pylori Shi169
Subsystem of 1163741.3 (emmamglass/PATHGENN), a genome-scale metabolic model of Helicobacter pylori Shi169. It holds 10 reactions and 11 genes.
The model file names no subsystems; reactions are grouped by the subsystem or pathway that their identifiers have in BiGG, VMH, KEGG or MetaCyc, so a group may be only a fragment of its pathway.
The model names genes by KEGG entries, such as hhq:HPSH169_06635. These are probably homologs, not this organism's own genes.

1. Atp:Nicotinamide-Nucleotide Adenylyltransferase, Nucleus, EC 2.7.7.1, 2.7.7.18
   Nicotinamide ribonucleotide + ATP <=> PPi + NAD  (cytosol)
   Genes: hhq:HPSH169_06635 or wsu:WS0670

2. Nicotinamide ribonucleotide phosphohydrolase, EC 3.1.3.5
   H2O + Nicotinamide ribonucleotide <=> Phosphate + N-Ribosylnicotinamide  (cytosol)
   Genes: tnr:Thena_1171 or hhq:HPSH169_04720

3. N-Ribosylnicotinamide:orthophosphate ribosyltransferase, EC 2.4.2.1
   N-Ribosylnicotinamide + Phosphate <=> Nicotinamide + H+ + Ribose 1-phosphate  (cytosol)
   Genes: hhq:HPSH169_05850 or grl:LPB144_01320

4. Nicotinate D-ribonucleoside:orthophosphate ribosyltransferase, EC 2.4.2.1
   Nicotinate D-ribonucleoside + Phosphate <=> Niacin + H+ + Ribose 1-phosphate  (cytosol)
   Genes: hhq:HPSH169_05850 or grl:LPB144_01320

5. Quinolinate Synthase, EC 2.5.1.72
   Glycerone-phosphate + Iminoaspartate => 2 H2O + Phosphate + H+ + Quinolinate  (cytosol)
   Genes: saga:M5M_19155 or hhq:HPSH169_06745

6. Rxnbwi-19.X, EC 2.7.1.23
   ATP + NAD <=> NADP + ADP + H+  (cytosol)
   Genes: hhq:HPSH169_07620

7. Nicotinamide-D-ribonucleotide amidohydrolase, EC 3.5.1.42
   H2O + Nicotinamide ribonucleotide <=> NH3 + Nicotinate ribonucleotide  (cytosol)
   Genes: hpv:HPV225_0979

8. Atp:Nicotinamide-Nucleotide Adenylyltransferase, Nucleus, EC 2.7.7.1, 2.7.7.18
   Nicotinate ribonucleotide + ATP => Deamido-NAD + PPi  (cytosol)
   Genes: hhq:HPSH169_06635 or wsu:WS0670

9. Nad(+) Synthetase, EC 6.3.1.5, 6.3.5.1
   ATP + NH3 + Deamido-NAD => NAD + PPi + AMP + 2 H+  (cytosol)
   Genes: hhq:HPSH169_01830

10. Nicotinate D-ribonucleotide phosphohydrolase, EC 3.1.3.5
   H2O + Nicotinate ribonucleotide => Phosphate + Nicotinate D-ribonucleoside  (cytosol)
   Genes: tnr:Thena_1171 or hhq:HPSH169_04720